Tetrahydrobiopterin metabolism in Bacillus cereus VD102
Subsystem of AGORA2 Bacillus cereus VD102, a genome-scale metabolic model of Bacillus cereus VD102, version 2.01. It holds 5 reactions and 8 genes.

1. GTP Cyclohydrolase I, EC 3.5.4.16
   GTP + H2O => 7,8-dihydroneopterin 3-triphosphate(4-) + Formate + H+  (cytosol)
   Genes: 1053228.3.3346_1.peg
   Rhea 17476; KEGG R00424; MetaNetX MNXR100453

2. 6-Pyruvoyltetrahydropterin Synthase, EC 4.2.3.12
   7,8-dihydroneopterin 3-triphosphate(4-) => 6-pyruvoyl-5,6,7,8-tetrahydropterin + triphosphate(5-)  (cytosol)
   Genes: WP_000368413.1
   Rhea 22051; KEGG R04286; MetaNetX MNXR103331

3. Tetrahydrobiopterin-4A-Carbinolamine Dehydratase
   4a-hydroxytetrahydrobiopterin => 6,7-dihydrobiopterin + H2O  (cytosol)
   Genes: IIK_RS02970 or WP_000979545.1
   MetaNetX MNXR104802

4. 6, 7-Dihydropteridine Reductase, EC 1.5.1.34
   6,7-dihydrobiopterin + H+ + NADH => NAD+ + 5,6,7,8-tetrahydrobiopterin  (cytosol)
   Genes: IIK_RS08275 or IIK_RS09515 or WP_000600102.1 or WP_000549355.1
   MetaNetX MNXR97436

5. NADPH:6, 7-Dihydropteridine Oxidoreductase Ec:1.5.1.34
   6,7-dihydrobiopterin + H+ + NADPH => NADP+ + 5,6,7,8-tetrahydrobiopterin  (cytosol)
   Genes: WP_000600102.1 or WP_000549355.1 or IIK_RS08275 or IIK_RS09515
   MetaNetX MNXR105334